AGORA2 Burkholderia cenocepacia HI2424: N-glycan degradation
Organism: Burkholderia cenocepacia HI2424
12 reactions and 13 genes.

1. 1-beta-Aspartyl-N-acetyl-D-glucosaminylamine L-asparaginohydrolase (AAGAAH)
   N4-(Acetyl-Beta-D-Glucosaminyl)Asparagine + Water ⇌ N-acetyl-D-glucosamine + L-asparagine  (cytosol)
   Genes: WP_011545881.1

2. CMP-N-acetylneuraminate:alpha-N-acetylneuraminyl-2,3-beta-D-galactoside alpha-2,8-N-acetylneuraminyltransferase (ANANBGANANT)
   CMP-N-acetyl-beta-neuraminate(2-) + alpha-N-acetylneuraminosyl-(2->3)-beta-D-galactosyl-(1->4)-beta-D-glucosylceramide(1-) ⇌ CMP + GD3 + proton  (cytosol)
   Genes: BCEN2424_RS19220

3. CMP-N-acetylneuraminate:alpha-N-acetylneuraminyl-2,3-beta-D-galactoside alpha-2,8-N-acetylneuraminyltransferase (ANANGAANT)
   alpha-N-Acetylneuraminyl-2,3-beta-D-galactosyl-R + CMP-N-acetyl-beta-neuraminate(2-) ⇌ alpha-N-Acetylneuraminyl-2,8-alpha-N-acetylneuraminyl-2,3-beta-D- galactosyl-R + CMP + proton  (cytosol)
   Genes: BCEN2424_RS19220

4. Acylneuraminyl hydrolase (ANH)
   N-acetylneuraminate + GT1b ⇌ GQ1 + Water  (cytosol)
   Genes: BCEN2424_RS12070 or BCEN2424_RS27935

5. Acylneuraminyl hydrolase (ANMNLH)
   N-acetylneuraminate + D-galactosyl-N-acylsphingosine + proton ⇌ N-Acetylneuraminyl-Galactosylceramide + Water  (cytosol)
   Genes: BCEN2424_RS27935 or BCEN2424_RS12070

6. beta-D-mannoside mannohydrolase (BDMMH)
   beta-D-Mannoside + Water ⇌ D-Mannose + ROH  (cytosol)
   Genes: WP_011547860.1 or BCEN2424_RS20855

7. D-Glucoside glucohydrolase (DGGH), EC 3.2.1.20, 3.2.1.22
   D-Glucoside + Water ⇌ D-glucose + ROH  (cytosol)
   Genes: WP_011547860.1 or BCEN2424_RS20855

8. beta-L-galactose-1-phosphate phosphohydrolase (BGALPPH)
   D-galactopyranose 1-phosphate + Water ⇌ L-Galactose + hydrogenphosphate  (cytosol)
   Genes: WP_011544965.1

9. D-Fuconate hydro-lyase (DFHL)
   D-Fuconate ⇌ 2-Dehydro-3-deoxy-D-fuconate + Water  (cytosol)
   Genes: WP_041489570.1

10. Acyl-CoA:beta-D-galactoside 6-acetyltransferase (G6AT)
   Acetyl-CoA + beta-D-Galactoside ⇌ 6-Acetyl-beta-D-galactoside + Coenzyme A  (cytosol)
   Genes: WP_011547556.1

11. D-Galactosyl-N-acetyl-D-galactosaminyl-(N-acetylneuraminyl)-D- galactosyl-D-glucosylceramide galactohydrolase (GAGDGGCGH)
   ganglioside GM1 + Water ⇌ N-Acetyl-D-galactosaminyl-1,4-beta-N-acetylneuraminyl-2,3-alpha-D- galactosyl-1,4-beta-D-glucosylceramide + D-Galactose  (cytosol)
   Genes: WP_011548786.1 or WP_011548499.1

12. UDP-alpha-D-galactose:D-galactosyl-(1->4)-beta-D-glucosyl-R 3-beta-galactosyltransferase (GALGGT)
   D-Galactosyl-1,4-beta-D-glucosyl-R + UDP-D-galactose(2-) ⇌ D-Galactosyl-1,3-beta-D-galactosyl-1,4-beta-D-glucosyl-R + proton + UDP  (cytosol)
   Genes: WP_011549546.1 or BCEN2424_RS09955